SRR9220337.asm1 (Gibbons-Lab/2021_microbiome_course_data), a genome-scale metabolic model of an organism or community that the file does not name: subsystems with one or two reactions
The model file names no subsystems; reactions are grouped by the subsystem or pathway that their identifiers have in BiGG, VMH, KEGG or MetaCyc, so a group may be only a fragment of its pathway.

Alternate Carbon
- H+ + L-Lactaldehyde + Nicotinamide adenine dinucleotide phosphate - reduced <-> 1,3-Propanediol + Nicotinamide adenine dinucleotide phosphate in the cytosol. 1,3-propanediol dehydrogenase, encoded by k141_237_22.

Pantothenate and CoA biosynthesis
- 2-Dehydropantoate <-> 3-Methyl-2-oxobutanoate + Formaldehyde in the cytosol. 2-dehydropantoate formaldehyde-lyase (3-methyl-2-oxobutanoate-forming) (EC 2.1.2.11, 4.1.2.12), encoded by k141_624_114.
- Beta-Alanine + ATP + (R)-Pantoate -> AMP + H+ + (R)-Pantothenate + Diphosphate in the cytosol. Pantoate---beta-alanine ligase (EC 6.3.2.1), encoded by k141_624_113.

Ubiquinone and other terpenoid-quinone biosynthesis
- 2-Oxoglutarate + H+ + Isochorismate <-> 2-Succinyl-6-hydroxy-2,4-cyclohexadiene-1-carboxylate + CO2 + Pyruvate in the cytosol. 2 succinyl 6 hydroxy 2 4 cyclohexadiene 1 carboxylate synthase (EC 2.2.1.9, 2.5.1.64, 4.1.1.71, 4.1.3.-, 4.2.99.20), encoded by k141_466_87.
- All-trans-Heptaprenyl diphosphate + Isopentenyl diphosphate -> All-trans-Octaprenyl diphosphate + Diphosphate in the cytosol. R05611, encoded by k141_289_81.

Alanine, aspartate and glutamate metabolism
- 2-Oxoglutarate + Beta-Alanine <-> L-Glutamate + Malonate semialdehyde in the cytosol. 3-Aminopropanoate 2-oxoglutarate aminotransferase, encoded by k141_338_132 or k141_518_4.

Benzoate degradation
- Coenzyme A + 3-Oxoadipyl-CoA -> Acetyl-CoA + Succinyl-CoA in the cytosol. 3-oxoadipyl-CoA thiolase (EC 2.3.1.16, 2.3.1.174), encoded by k141_551_81 or k141_815_5.

Urea cycle and metabolism of amino groups
- 4-Aminobutanal + H2O + Nicotinamide adenine dinucleotide phosphate <-> 4-Aminobutanoate + 2 H+ + Nicotinamide adenine dinucleotide phosphate - reduced in the cytosol. 4-Aminobutyraldehyde:NAD+ oxidoreductase (EC 1.2.1.3), encoded by k141_73_6.

Cofactor and Prosthetic Group Biosynthesis, Thiamine Metabolism
- 4-Hydroxy-benzyl alcohol + Nicotinamide adenine dinucleotide <-> 4-Hydroxybenzaldehyde + H+ + Nicotinamide adenine dinucleotide - reduced in the cytosol. 4 hydroxy benzyl alcohol dehydrogenase, no gene assigned.

penicillin breakdown
- 6 Aminopenicillanic acid [extracellular space] <-> 6 Aminopenicillanic acid [periplasm]. 6 aminopenicillanic acid transport via outer membrane porin, encoded by k141_466_38 or k141_655_129 or k141_663_9 or k141_815_26.
- Penicillin G C16H18N2O4S [extracellular space] <-> Penicillin G C16H18N2O4S [periplasm]. Penicillin transport via outer membrane porin, encoded by k141_466_38 or k141_655_129 or k141_663_9 or k141_815_26.

PHB byosynthesis
- Acetoacetyl-CoA + H+ + Nicotinamide adenine dinucleotide phosphate - reduced <-> (R)-3-Hydroxybutyryl-CoA + Nicotinamide adenine dinucleotide phosphate in the cytosol. Acetoacetyl CoA reductase (EC 1.1.1.36), encoded by k141_558_115.

Aminosugars metabolism
- N-Acetyl-D-glucosamine 6-phosphate <-> N-Acetyl-D-glucosamine 1-phosphate in the cytosol. Phosphoacetylglucosamine mutase (EC 5.4.2.3), encoded by k141_289_92.

Amino acid metabolism: Valine, Leucine and Isoleucine biosynthesis
- 2-(alpha-Hydroxyethyl)thiamine diphosphate + Pyruvate -> (S)-2-Acetolactate + Thiamine diphosphate in the cytosol. Acetolactate synthase (step 2), encoded by k141_624_60 or k141_624_61 or k141_624_94.

Alternate Carbon, Butanediol Metabolism
- R Acetoin + Coenzyme A + Nicotinamide adenine dinucleotide -> Acetaldehyde + Acetyl-CoA + H+ + Nicotinamide adenine dinucleotide - reduced in the cytosol. Acetoin dehydrogenase, encoded by k141_624_96 or k141_680_28.

Vitamins & Cofactor Biosynthesis
- Adenosyl cobinamide + H2O <-> Adenosyl-cobyric acid + 1-Aminopropan-2-ol in the cytosol. MNXR85327 (EC 3.5.1.90), no gene assigned.

Coenzymes and prosthetic groups
- 5-amino-1-(5-phospho-D-ribosyl)imidazole + H2O -> 4-Amino-5-hydroxymethyl-2-methylpyrimidine + Glycolaldehyde + 0.5 O2 + Phosphate in the cytosol. 4 amino 5 hydroxymethyl 2 methylpyrimidine synthetase, encoded by k141_834_13.
- Dethiobiotin + 2 Sulfur -> Biotin + Hydrogen sulfide in the cytosol. Biotin synthase (EC 2.8.1.6), encoded by k141_19_64.

IMP Biosynthesis
- 5-amino-1-(5-phospho-D-ribosyl)imidazole + CO2 <-> 5-amino-1-(5-phospho-D-ribosyl)imidazole-4-carboxylate + H+ in the cytosol. Phosphoribosylaminoimidazole carboxylase (EC 4.1.1.21), encoded by k141_843_13 or (k141_843_13 and k141_843_14).

Stickland Reaction
- (S)-3-Methyl-2-oxopentanoate + L-Glutamate <-> 2-Oxoglutarate + L-Isoleucine in the cytosol. Branched-chain-amino-acid transaminase, encoded by k141_647_79.
- 2-Oxoglutarate + D-Alanine <-> D-Glutamate + Pyruvate in the cytosol. D-alanine transaminase (EC 2.6.1.21), encoded by k141_647_79 or k141_669_11.

Ubiquinone Biosynthesis
- 2-Demethylmenaquinone 8 + S-Adenosyl-L-methionine + H+ -> S-Adenosyl-L-homocysteine + Menaquinol 8 in the cytosol. S-adenosylmethione:2-demthylmenaquinone methyltransferase (menaquinone 8), encoded by k141_647_16.

beta-Alanine metabolism
- L-Carnosine + H2O -> Beta-Alanine + L-Histidine in the cytosol. Nalpha-(beta-alanyl)-L-histidine hydrolase IR, encoded by k141_663_13.
- Beta-Alanine + Pyruvate <-> L-Alanine + Malonate semialdehyde in the cytosol. B alanine pyruvate aminotransferase (EC 2.6.1.18), encoded by k141_19_63.

Cofactor and Prosthetic Group Biosynthesis, Pantothenate and CoA Biosynthesis
- ATP + H+ + Pantetheine 4'-phosphate -> Dephospho-CoA + Diphosphate in the cytosol. ATP:pantetheine-4'-phosphate adenylyltransferase (EC 2.7.7.3), encoded by k141_285_107.

Urea cycle/amino group metabolism
- L-Arginine + H2O -> Ornithine + Urea in the cytosol. Arginase (EC 3.5.3.1), encoded by k141_630_29.

ARG transport
- L-Arginine [extracellular space] + Ornithine [cytosol] <-> L-Arginine [cytosol] + Ornithine [extracellular space]. Arginine/ornithine antiporter, encoded by k141_693_26.

Alternate Carbon and Nitrogen source, Ectoine Metabolism
- L-2,4-Diaminobutanoate + 2-Oxoglutarate + H+ <-> L-Aspartate 4-semialdehyde + L-Glutamate in the cytosol. DABA aminotransferase, encoded by k141_338_132.
- L-Aspartate 4-semialdehyde + H2O + Nicotinamide adenine dinucleotide phosphate -> L-Aspartate + 2 H+ + Nicotinamide adenine dinucleotide phosphate - reduced in the cytosol. L aspartate semialdehyde dehydrogenase  NADP, encoded by k141_518_3.

Alternate Carbon and Nitrogen source, Nucleotide Metabolism
- 3-Ureidoisobutyrate + H2O + 2 H+ -> L-3-Amino-isobutanoate + CO2 + Ammonium in the cytosol. Beta ureidopropionase, no gene assigned.

ROS Detoxification
- 2 Hydrogen peroxide -> 2 H2O + O2 in the cytosol. Catalase (EC 1.11.1.21, 1.11.1.6), encoded by k141_29_64 or k141_685_37.
- 2 H+ + 2 Superoxide anion -> Hydrogen peroxide + O2 in the cytosol. Superoxide dismutase (EC 1.15.1.1), encoded by k141_29_29 or k141_693_79.

Glycerolipid Synthesis
- CDP-Diacylglycerol Hp specific + H2O -> CMP + 2 H+ + Phosphatidic acid Hp specific in the cytosol. CDAPPA HP (EC 3.6.1.26), encoded by k141_29_39.
- CTP + H+ + Phosphatidic acid Hp specific <-> CDP-Diacylglycerol Hp specific + Diphosphate in the cytosol. DASYN HP (EC 2.7.7.41), encoded by k141_624_155.

Carbon metabolism
- Carbon monoxide + 2 Oxidized ferredoxin + H2O <-> CO2 + 2 Reduced ferredoxin + 2 H+ in the cytosol. MNXR26399, encoded by k141_687_3 and k141_687_5.

Sulfite metabolism
- Hydrogen cyanide + Thiosulfate -> H+ + Sulfite + Thiocyanate in the cytosol. Cyanide sulfurtransferase (EC 2.8.1.1), encoded by k141_232_67 or k141_293_20 or k141_518_10 or k141_685_62.
- Mercaptopyruvate + Sulfite -> Pyruvate + Thiosulfate in the cytosol. 3-Mercaptopyruvate:Cyanide Sulfurtransferase, encoded by k141_685_62.

Aromatic Compounds Degradation, Phenylacetyl CoA Catabolom
- 2 Ferricytochrome c C42H52FeN8O6S2 [cytosol] + Reduced pyrroloquinoline-quinone [periplasm] -> 2 Ferrocytochrome c C42H53FeN8O6S2 [cytosol] + Pyrroloquinoline-quinone [periplasm]. Cytochrome c reductase  pqq dependent, no gene assigned.
- Phenylethyl alcohol + Pyrroloquinoline-quinone + H+ -> Phenylacetaldehyde + Reduced pyrroloquinoline-quinone in the periplasm. PhenylethylalcoholPQQ oxidoreductase, encoded by k141_624_104.

UTP/CTP de novo Synthesis
- (S)-Dihydroorotate + Menaquinone 6 -> Menaquinol 6 + Orotate in the cytosol. DHORD3 (EC 1.3.3.1), encoded by k141_16_8.

Phenylacetyl-CoA pathway
- 1,2-Dihydroxy-1,2-dihydrophenylacetyl-CoA + Coenzyme A + 2 H2O -> (3S)-3-Hydroxyadipyl-CoA + Acetyl-CoA + Hydrogen + H+ in the cytosol. 1,2-Dihydroxy-1,2-dihydrophenylacetyl-CoA Hydratase/Isomerase/Ketothiolase complex, encoded by k141_815_15 and k141_815_5 and k141_815_8.
- (3S)-3-Hydroxyadipyl-CoA -> Hydrogen + 3-Oxoadipyl-CoA in the cytosol. 3-hydroxyadipyl-CoA dehydrogenase, encoded by k141_815_7 and k141_815_9.

Alternate Carbon, Ascorbate and Aldarate Metabolism
- 2,5-diketo-D-gluconate + H+ + Nicotinamide adenine dinucleotide phosphate - reduced -> 2-Dehydro-D-gluconate + Nicotinamide adenine dinucleotide phosphate in the cytosol. 2 5 diketo D gluconate reductase, encoded by k141_545_14.

Methionine Salvage
- 2,3-diketo-5-methylthio-1-phosphopentane + H2O -> 1,2-Dihydroxy-5-(methylthio)pent-1-en-3-one + Phosphate in the cytosol. Enolase-phosphatase E1 (EC 3.1.3.77), no gene assigned.

Methane metabolism
- Formate + Nicotinamide adenine dinucleotide -> CO2 + Nicotinamide adenine dinucleotide - reduced in the cytosol. Formate dehydrogenase (EC 1.2.1.2), encoded by k141_232_102 or k141_382_8 or k141_417_27 or k141_658_4 or k141_693_9 or (k141_29_16 and k141_658_4) or (k141_29_11 and k141_29_12 and k141_29_13 and k141_29_14).

Photosynthesis
- 2 Reduced ferredoxin + H+ + Nicotinamide adenine dinucleotide phosphate <-> 2 Oxidized ferredoxin + Nicotinamide adenine dinucleotide phosphate - reduced in the cytosol. Ferredoxin---NADP+ reductase (EC 1.18.1.2), encoded by k141_680_26 or (k141_16_10 and k141_680_26).

Cholesterol metabolism
- Farnesyl diphosphate + Isopentenyl diphosphate -> Geranylgeranyl diphosphate + Diphosphate in the cytosol. Farnesyltranstransferase (EC 2.5.1.29), encoded by k141_289_81 or k141_578_48 or k141_624_153.

Putative Transporters
- D-Glucarate [extracellular space] + H+ [extracellular space] -> D-Glucarate [cytosol] + H+ [cytosol]. D-glucarate transport via proton symport, reversible, encoded by k141_551_28.
- 4-Aminobutanoate [cytosol] + L-Glutamate [extracellular space] <-> 4-Aminobutanoate [extracellular space] + L-Glutamate [cytosol]. 4-aminobutyrate/glutamate antiport, encoded by k141_699_34.

Glucan Metabolism
- Beta-1,3/1,4-glucan (Barley, n=4, Glc beta1->3,4 Glc) + 3 H2O -> 4 D-Glucose in the cytosol. Glucan hydrolysis by beta-1,4- and beta-1,3 glucosidase, encoded by k141_524_23.
- Beta-1,3/1,4-glucan (Barley, n=6, Glc beta1->3,4 Glc) + 5 H2O -> 6 D-Glucose in the cytosol. Glucan hydrolysis by beta-1,4- and beta-1,3 glucosidase, encoded by k141_524_23.

Calvin cycle/Pentose phosphate pathway
- (R)-S-Lactoylglutathione <-> Reduced glutathione + Methylglyoxal in the cytosol. Glyoxalase I; Ni-dependent (EC 4.4.1.5), encoded by k141_693_74.

Hydrogen production
- H+ + Nicotinamide adenine dinucleotide phosphate - reduced <-> Hydrogen + Nicotinamide adenine dinucleotide phosphate in the cytosol. Bidirectional [NiFe] Hydrogenase (EC 1.12.1.3, 1.12.1.5), encoded by k141_16_35 and k141_466_103.

Teichoic acid biosynthesis
- All trans Hexaprenyl diphosphate + Isopentenyl diphosphate -> All-trans-Heptaprenyl diphosphate + Diphosphate in the cytosol. Trans-hexaprenyltranstransferase (EC 2.5.1.-), encoded by k141_289_81.

Citrate cycle (TCA cycle)
- Isocitrate + Nicotinamide adenine dinucleotide <-> 2-Oxoglutarate + CO2 + Nicotinamide adenine dinucleotide - reduced in the cytosol. Isocitrate dehydrogenase (NAD) (EC 1.1.1.286, 1.1.1.41), encoded by k141_722_2.

Fatty acid elongation
- Acetyl-CoA + 20 H+ + 7 Malonyl CoA + 14 Nicotinamide adenine dinucleotide phosphate - reduced -> 7 CO2 + 8 Coenzyme A + 6 H2O + Hexadecanoate (n-C16:0) + 14 Nicotinamide adenine dinucleotide phosphate in the cytosol. B-ketoacyl synthetase (palmitate, n-C16:0) (EC 2.3.1.41, 2.3.1.85), encoded by k141_287_1 or (k141_722_41 and k141_722_45) or (k141_338_118 and k141_722_41 and k141_722_43 and k141_722_44) or (k141_624_160 and k141_693_41 and k141_722_41 and k141_722_43 and k141_722_44 and k141_722_45).

Laminarine Metabolism
- H2O + Laminaribiose -> 2 D-Glucose in the cytosol. Laminaribiase, encoded by k141_524_23.

Membrane Metabolism
- ATP + (R)-3-Hydroxybutanoate + 2 L-Lysine + 2 Nicotinamide adenine dinucleotide phosphate + 3.5 O2 + Octanoyl-CoA (n-C8:0CoA) + Salicylate + L-Serine -> ADP + Carboxymycobactin T (R=8 carbon, final carbon is carboxyl group) + CO2 + Coenzyme A + 5 H2O + 2 H+ + 2 Nicotinamide adenine dinucleotide phosphate - reduced + Phosphate in the cytosol. MCBTS3, encoded by k141_287_1 and k141_642_13 and k141_642_5.

Cofactor and Prosthetic Group Biosynthesis, Terpenoid backbone biosynthesis
- 2-C-methyl-D-erythritol 4-phosphate + CTP + H+ -> 4-(cytidine 5'-diphospho)-2-C-methyl-D-erythritol + Diphosphate in the cytosol. 2-C-methyl-D-erythritol 4-phosphate cytidylyltransferase, encoded by k141_518_84.

1 2 Propanediol Catabolism
- Coenzyme A + Nicotinamide adenine dinucleotide + Propanal -> H+ + Nicotinamide adenine dinucleotide - reduced + Propanoyl-CoA in the cytosol. Methylmalonate-semialdehyde dehydrogenase (propanol) (EC 1.2.1.87), encoded by k141_216_4 or k141_466_313 or k141_678_32.

Inositol Metabolism
- Coenzyme A + Malonate semialdehyde + Nicotinamide adenine dinucleotide -> Acetyl-CoA + CO2 + Nicotinamide adenine dinucleotide - reduced in the cytosol. Methylmalonate-semialdehyde dehydrogenase (malonic semialdehyde) (EC 1.2.1.18, 1.2.1.27), encoded by k141_216_4 or k141_466_313.

Mannitol Metabolism
- D-Mannitol + Nicotinamide adenine dinucleotide -> D-Fructose + H+ + Nicotinamide adenine dinucleotide - reduced in the cytosol. Mannitol dehydrogenase (fructose) (EC 1.1.1.11, 1.1.1.67), encoded by k141_688_57.
- D-Mannitol + Nicotinamide adenine dinucleotide <-> H+ + D-Mannose + Nicotinamide adenine dinucleotide - reduced in the cytosol. Mannitol dehydrogenase (EC 1.1.1.255), encoded by k141_688_57.

Cofactor biosynthesis: Folate biosynthesis
- 2 H+ + 5,10-Methylenetetrahydrofolate + Nicotinamide adenine dinucleotide phosphate - reduced -> 5-Methyltetrahydrofolate + Nicotinamide adenine dinucleotide phosphate in the cytosol. 5, 10 methylenetetrahydrofolate reductase NADPH (EC 1.5.1.20), encoded by k141_248_9.

Nitrite metabolism
- Reduced ferredoxin + 2 H+ + Nitrate -> Oxidized ferredoxin + H2O + Nitrite in the cytosol. NAR_syn_2, encoded by k141_693_9.
- Nitrate + Reduced thioredoxin -> H2O + Nitrite + Oxidized thioredoxin in the cytosol. NTRARz, encoded by k141_642_25.

Other
- H+ + Ammonia <-> Ammonium in the cytosol. Ammomnium proton dissociation, spontaneous (no gene).

NO3 transport
- Nitrate [extracellular space] <-> Nitrate [cytosol]. Nitrate transport, extracellular, encoded by k141_466_68 or k141_688_68.

Biomass and maintenance functions
- ATP + H2O -> ADP + H+ + Phosphate in the cytosol. Nucleoside-triphosphatase (ATP) (EC 3.6.1.15, 3.6.1.3, 3.6.1.5, 3.6.1.8, 3.6.3.1, 3.6.3.10, 3.6.3.11, 3.6.3.12, 3.6.3.14, 3.6.3.15, 3.6.3.16, 3.6.3.17, 3.6.3.18, 3.6.3.19, 3.6.3.2, 3.6.3.20, 3.6.3.21, 3.6.3.22, 3.6.3.23, 3.6.3.24, 3.6.3.25, 3.6.3.26, 3.6.3.27, 3.6.3.28, 3.6.3.29, 3.6.3.3, 3.6.3.30, 3.6.3.31, 3.6.3.32, 3.6.3.33, 3.6.3.34, 3.6.3.35, 3.6.3.36, 3.6.3.37, 3.6.3.38, 3.6.3.39, 3.6.3.4, 3.6.3.40, 3.6.3.41, 3.6.3.42, 3.6.3.43, 3.6.3.44, 3.6.3.46, 3.6.3.47, 3.6.3.48, 3.6.3.49, 3.6.3.5, 3.6.3.50, 3.6.3.51, 3.6.3.52, 3.6.3.53, 3.6.3.54, 3.6.3.6, 3.6.3.7, 3.6.3.8, 3.6.3.9, 3.6.4.1, 3.6.4.10, 3.6.4.11, 3.6.4.12, 3.6.4.13, 3.6.4.2, 3.6.4.3, 3.6.4.4, 3.6.4.5, 3.6.4.6, 3.6.4.7, 3.6.4.8, 3.6.4.9), encoded by k141_558_29 or k141_688_2.
- ATP + H2O -> ADP + H+ + Phosphate in the cytosol. ATP maintenance requirement (EC 3.6.1.15, 3.6.1.3, 3.6.1.5), no gene assigned.

Porphyrin and chlorophyll metabolism
- Dihydrosirohydrochlorin + Nicotinamide adenine dinucleotide phosphate -> H+ + Nicotinamide adenine dinucleotide phosphate - reduced + Sirohydrochlorin in the cytosol. PC2DHG, encoded by k141_103_31.

Gluconeogenesis
- H+ + Lipoamide + Pyruvate -> S-Acetyldihydrolipoamide + CO2 in the cytosol. Pyruvate dehydrogenase (lipoamide) (EC 1.2.4.1), encoded by k141_624_94 or (k141_19_22 and k141_624_94) or (k141_19_22 and k141_382_15 and k141_624_94).
- S-Acetyldihydrolipoamide + Coenzyme A <-> Acetyl-CoA + Dihydrolipoamide in the cytosol. Pyruvate dehydrogenase (dihydrolipoamide) reversible (EC 2.3.1.12, 2.3.1.168), encoded by k141_19_22 or k141_624_95.

Pyruvate metabolism/TCA Reactions
- Bicarbonate + Phosphoenolpyruvate -> Oxaloacetate + Phosphate in the cytosol. Phosphoenolpyruvate carboxylase, encoded by k141_29_77.

Glyoxylate Biosynthesis
- L 1 Pyrroline 3 hydroxy 5 carboxylate + H2O + H+ <-> L 4 Hydroxyglutamate semialdehyde in the cytosol. PHCHGS, no gene assigned.

Aromatic Compounds Degradation, Homogentisate pathway
- O2 + L-Phenylalanine + Tetrahydromonapterin -> Dihydromonapterin + H2O + L-Tyrosine in the cytosol. L Phenylalanine tetrahydrobiopterinoxygen oxidoreductase  Tetrahydromonapterin, no gene assigned.

Phosphonate and phosphate metabolism
- H2O + Nicotinamide adenine dinucleotide + Phosphonate <-> 3 H+ + Nicotinamide adenine dinucleotide - reduced + Phosphate in the cytosol. PHNO, encoded by k141_417_48 or k141_417_49.

CoA Biosynthesis
- D-4'-Phosphopantothenate + ATP + L-Cysteine -> N-((R)-4-Phosphopantothenoyl)-L-cysteine + AMP + H+ + Diphosphate in the cytosol. 4'-Phosphopantothenate:L-cysteine ligase (EC 6.3.2.5), encoded by k141_285_102.

Translation
- Alpha-D-Ribose 5-phosphate + Uracil -> H2O + Pseudouridine 5 phosphate in the cytosol. Pseudouridylate synthase, encoded by k141_722_50 or k141_97_26.

Vitamin B6 metabolism
- O2 + Pyridoxine -> Hydrogen peroxide + Pyridoxal in the cytosol. Pyridoxine oxidase (EC 1.1.3.12, 1.4.3.5), encoded by k141_382_9.
- H+ + Nicotinamide adenine dinucleotide phosphate - reduced + Pyridoxal -> Nicotinamide adenine dinucleotide phosphate + Pyridoxine in the cytosol. Pyridoxine:NADP+ 4-oxidoreductase (EC 1.1.1.65), encoded by k141_578_46 or k141_669_10.

Raffinose Metabolism
- H2O + Raffinose -> D-Fructose + Melibiose in the cytosol. Raffinose hydrolyzing enzyme (EC 3.2.1.26), no gene assigned.

siderophore biosynthesis
- Isochorismate -> Pyruvate + Salicylate in the cytosol. Salicylate synthase (EC 4.2.99.21), encoded by k141_245_2.

superoxide radicals degradation
- 2 H+ + 2 Superoxide anion -> Hydrogen peroxide + O2 in the periplasm. Superoxide dismutase (EC 1.15.1.1), encoded by k141_693_69.

FUM transport
- Fumarate [extracellular space] + Succinate [cytosol] <-> Fumarate [cytosol] + Succinate [extracellular space]. Succinate:fumarate antiporter, encoded by k141_558_4.

Sulfur Cysteine and methionine metabolism
- 6 Reduced ferredoxin + 8 H+ + Sulfite -> 6 Oxidized ferredoxin + 3 H2O + Hydrogen sulfide in the cytosol. Ferredoxin-sulfite reductase (EC 1.8.7.1), encoded by k141_551_3.

Aminosugar metabolism
- H2O + UDP-N-acetyl-D-glucosamine <-> N-Acetyl-D-mannosamine + H+ + UDP in the cytosol. UDP-N-acetyl-D-glucosamine 2-epimerase (Hydrolysis) (EC 3.2.1.183, 5.1.3.14, 5.1.3.7), encoded by k141_150_3 or k141_307_7 or k141_647_64.
- UDP-N-acetyl-D-glucosamine <-> UDP-N-acetyl-D-galactosamine in the cytosol. UDP-N-acetylglucosamine 4-epimerase (EC 5.1.3.2, 5.1.3.7), encoded by k141_19_48 or k141_307_7 or k141_780_3.

UREA CYCLE
- H2O + 2 H+ + Urea -> CO2 + 2 Ammonium in the cytosol. Urease (EC 3.5.1.5), encoded by k141_518_63.